Saureus_iSB619 (cnapy-org/metabolic-pathway-maps): Exchange/demand reaction
Organism: an organism or community that the file does not name
82 reactions.
The model file names no subsystems; reactions are grouped by the subsystem or pathway that their identifiers have in BiGG, VMH, KEGG or MetaCyc, so a group may be only a fragment of its pathway.

Boundary reactions, extraorganism, leaves the system: L-Threonine; meso-2,6-Diaminoheptanedioate; D-Lactate; L-Tryptophan; D-Ribose; L-Alanine; Choline; L-Histidine; Glycerol 3-phosphate; Guanine; L-Phenylalanine; L-Lysine; Mn2+; L-Leucine; Ammonium; Trehalose; Cu2+; Formate; Xanthine; Galactitol; L-Lactate; L-Valine; Co2+; Zinc; L-Malate; Glycerol; D-Fructose; D-Alanine; Cytidine; Molybdate; nickel; Uridine; CO2; L-Serine; L-Methionine; Adenosine; Nitrate; Nicotinamide; Thymidine; N-Acetylneuraminate; Hexadecanoate (n-C16:0); L-Arginine; Nitrite; magnesium; L-Aspartate; L-Cysteine; Uracil; L-Tyrosine; Sodium; Glycine; Spermidine; Putrescine; Urea; Ornithine; L-Isoleucine; Lactose; N-Acetyl-D-glucosamine; D-Gluconate; Sucrose; L-Glutamate; Maltose; Ethanol; D-Mannitol; L-Carnitine; Salicin; potassium; D-Mannose; Biotin; Glycine betaine; Protoheme; 2-Oxoglutarate; Citrate-Mg.

Boundary reactions, extraorganism, both ways: O2; L-Proline; Fe2+; H2O; Nicotinate; Sulfate; Thiamin; Phosphate; H+; Cytosine.